AGORA2 Citrobacter freundii 4 7 47CFAA: Taurine and hypotaurine metabolism
Organism: Citrobacter freundii 4 7 47CFAA
3 reactions and 7 genes.

1. 3-Sulfoalanine Carboxy-Lyase (LCYSTCBOXL), EC 4.1.1.15, 4.1.1.29
   L-cysteate(1-) + proton -> Carbon dioxide + Taurine  (cytosol)
   Genes: WP_003825447.1 or WP_032934133.1

2. L-arginine:taurine amidinotransferase (TAUAT)
   L-arginine + Taurine <-> Ornithine + Taurocyamine  (cytosol)
   Genes: HMPREF9428_RS23445 or HMPREF9428_RS14210 or HMPREF9428_RS09075 or WP_003829752.1

3. Hypotaurine:NAD+ Oxidoreductase (r0381)
   Water + Hypotaurine + Nicotinamide adenine dinucleotide <-> proton + Nicotinamide adenine dinucleotide - reduced + Taurine  (cytosol)
   Genes: WP_003827456.1